A KEGG organism pathway
Organism: Staphylococcus aureus subsp. aureus COL (MRSA) (Prokaryotes > Bacteria > Bacilli > Staphylococcus)
Projected from a reference pathway through KEGG orthologs, so not all of it need apply to this organism.

Genes
- clfB (SACOL2652): clumping factor B [K14192]
- sasE (SACOL1140): LPXTG cell wall surface anchor protein [K14193]
- sdrD (SACOL0609): sdrD protein [K14194]
- sdrC (SACOL0608): sdrC protein [K14194]
- sdrE (SACOL0610): sdrE protein [K14194]
- sasG (SACOL2505): cell wall surface anchor family protein [K14195]
- pls (SACOL0050): methicillin-resistant surface protein [K14195]
- spa (SACOL0095): immunoglobulin G binding protein A precursor [K14196]
- SACOL2418: IgG-binding protein SBI [K14197]
- SACOL0208: hypothetical protein [K14199]
- SACOL1169: fibrinogen-binding protein precursor-related protein [K14199]
- efb (SACOL1168): fibrinogen-binding protein [K14200]
- clfA (SACOL0856): clumping factor A [K14201]
- SACOL1166: hypothetical protein [K14203]
- SACOL0478: exotoxin 3, putative [K23587]
- map (SACOL2002): map protein, programmed frameshift [K14204]
- SACOL0985: surface protein, putative [K14204]
- SACOL0718: ABC transporter, ATP-binding protein [K19079]
- SACOL0720: ABC transporter, permease protein [K19080]
- dltA (SACOL0935): D-alanine-activating enzyme/D-alanine-D-alanyl carrier protein ligase [K03367; EC 6.1.1.13]
- dltB (SACOL0936): DltB protein [K03739]
- dltC (SACOL0937): D-alanyl carrier protein [K14188; EC 6.1.1.13]
- dltD (SACOL0938): DltD protein [K03740]
- fmtC (SACOL1396): fmtC protein [K14205; EC 2.3.2.3]
- aur (SACOL2659): zinc metalloproteinase aureolysin [K01401; EC 3.4.24.29]
- lukD (SACOL1880): leukotoxin LukD [K11038]
- lukE (SACOL1881): leukotoxin LukE [K11038]
- SACOL2004: leukocidin subunit precursor, putative [K11038]
- SACOL2006: Aerolysin/Leukocidin family protein [K11038]
- hlgA (SACOL2419): gamma-hemolysin, component A [K11038]
- hlgC (SACOL2421): gamma hemolysin, component C [K11038]
- hlgB (SACOL2422): gamma hemolysin, component B [K11038]
- sek (SACOL0886): staphylococcal enterotoxin [K11040]
- sei (SACOL0887): staphylococcal enterotoxin type I [K11040]
- seb (SACOL0907): staphylococcal enterotoxin B [K11040]
- SACOL1657: enterotoxin type A, putative [K11040]
- SACOL1184: exfoliative toxin, putative [K11041]

The pathway described above: Staphylococcus aureus infection - Staphylococcus aureus subsp. aureus COL (MRSA)
KEGG pathway sac05150
Class: Human Diseases > Infectious disease: bacterial

Staphylococcus aureus can cause multiple forms of infections ranging from superficial skin infections to food poisoning and life-threatening infections. The organism has several ways to divert the effectiveness of the immune system: secreting immune modulating proteins that inhibit complement activation and neutrophil chemotaxis or lysis, modulating the sensitivity to cationic antimicrobial peptides (such as defensin) by increasing the positive net charge of its cytoplasmic membrane, and expression of superantigens that prevent development of a normal immune response or cause an emetic response when ingested.
